One subsystem of SRR9220700.asm1 (Gibbons-Lab/2021_microbiome_course_data), a genome-scale metabolic model of an organism or community that the file does not name: 5 reactions and 9 genes.
The model file names no subsystems; reactions are grouped by the subsystem or pathway that their identifiers have in BiGG, VMH, KEGG or MetaCyc, so a group may be only a fragment of its pathway.

reaction | equation | compartment | EC | gene rule | PMID
2-dehydro-3-deoxy-phosphogluconate aldolase | 4 Hydroxy 2 oxoglutarate ⇌ Glyoxylate + Pyruvate | cytosol | 4.1.3.16, 4.1.3.42 | k141_80_34 or (k141_61_32 and k141_61_39) | -
Glyoxylate oxidase | Glyoxylate + H2O + NAD+ → 2 H+ + NADH + Oxalate | cytosol | - | k141_47_72 or k141_51_93 or k141_80_4 | -
Glyoxylate dehydrogenase | Glyoxylate + H2O + O2 → Hydrogen peroxide + H+ + Oxalate | cytosol | 1.2.3.5 | k141_80_30 | -
(3R)-3-Hydroxybutanoyl-CoA hydro-lyase | (R)-3-Hydroxybutyryl-CoA ⇌ Crotonoyl-CoA + H2O | cytosol | 4.2.1.55 | k141_61_18 | -
Tartronate semialdehyde reductase (NADP) | 2-Hydroxy-3-oxopropanoate + H+ + NADPH → (R)-Glycerate + NADP+ | cytosol | - | k141_11_123 | -

Genes: k141_80_34, k141_61_32, k141_61_39, k141_47_72, k141_51_93, k141_80_4, k141_80_30, k141_61_18, k141_11_123

Subsystem: Glyoxylate and dicarboxylate metabolism